starting_model (opencobra/cobratoolbox): Sphingolipid Metabolism
Organism: Homo sapiens
78 reactions and 39 genes.

reaction | equation | compartment | EC | gene rule | PMID
A4GALTc: Lactosylceramide 4-alpha-galactosyltransferase | galactosyl glucosyl ceramide + UDPgalactose → H+ + trihexosyl ceramide + UDP | cytosol | - | A4GALT | -
ARSA: Arylsulfatase A | H2O + sulfatide galactocerebroside → H+ + D-galactosyl-N-acylsphingosine + Sulfate | lysosome | - | ARSA | -
GALC: Galactocerebrosidase | H2O + D-galactosyl-N-acylsphingosine → N-acylsphingosine + D-Galactose | lysosome | - | GALC | -
ASAH1: N-acylsphingosine amidohydrolase | H2O + N-acylsphingosine → R total + sphingosine(1+) | lysosome | - | (ASAH1) or (ASAH1) | -
B3GNT39g: UDP-GlcNAc:betaGal beta-1,3-N-acetylglucosaminyltransferase 3, Golgi apparatus | UDPgalactose + D-glucosyl-N-acylsphingosine → galactosyl glucosyl ceramide + H+ + UDP | Golgi apparatus | - | B3GNT3 | -
A4GALTg: Lactosylceramide 4-alpha-galactosyltransferase | galactosyl glucosyl ceramide + UDPgalactose → H+ + trihexosyl ceramide + UDP | Golgi apparatus | - | A4GALT | -
B3GALT3g: Beta-1,3-galactosyltransferase 3 | trihexosyl ceramide + UDP-N-acetyl-D-galactosamine → H+ + UDP + globoside | Golgi apparatus | - | (B3GALNT1) or (B3GALNT1) or (B3GALNT1) or (B3GALNT1) | -
B3GALT5g: Beta-1,3-galactosyltransferase 5 | UDPgalactose + globoside → H+ + UDP + galactosylgloboside | Golgi apparatus | - | (B3GALT5) or (B3GALT5) or (B3GALT5) or (B3GALT5) or (B3GALT5) | -
B3GNT34g: UDP-GlcNAc:betaGal beta-1,3-N-acetylglucosaminyltransferase 3, Golgi apparatus | UDP-N-acetyl-D-glucosamine + galactosylgloboside → H+ + UDP + GlcNAc-Gal globoside | Golgi apparatus | - | B3GNT3 | -
B3GNT35g: UDP-GlcNAc:betaGal beta-1,3-N-acetylglucosaminyltransferase 3, Golgi apparatus | UDPgalactose + GlcNAc-Gal globoside → H+ + UDP + Gal-GlcNAc-Gal globoside | Golgi apparatus | - | B3GNT3 | -
FUT11g: Galactoside 2-alpha-L-fucosyltransferase 1 | galactosylgloboside + GDP-L-fucose → H+ + GDP + fucosyl galactosylgloboside | Golgi apparatus | - | FUT1 | -
SIAT4Bg: Beta-galactoside alpha-2,3-sialyltransferase, Golgi apparatus | galactosylgloboside + CMP-N-acetyl-beta-neuraminate(2-) → H+ + CMP + sialyl galactosylgloboside | Golgi apparatus | - | ST3GAL2 | -
ST6GALNAC21: Alpha-N-acetylgalactosaminide alpha-2,6-sialyltransferase 2 | CMP-N-acetyl-beta-neuraminate(2-) + sialyl galactosylgloboside → H+ + sialyl (1,3) sialyl (2,6) galactosylgloboside + CMP | Golgi apparatus | - | ST6GALNAC2 | -
ST6GALNAC22: Alpha-N-acetylgalactosaminide alpha-2,6-sialyltransferase 2 | CMP-N-acetyl-beta-neuraminate(2-) + sialyl galactosylgloboside → H+ + sialyl (2,3) sialyl (2,6) galactosylgloboside + CMP | Golgi apparatus | - | ST6GALNAC2 | -
ST8SIA11: Beta-galactoside alpha-2,3-sialyltransferase | CMP-N-acetyl-beta-neuraminate(2-) + sialyl galactosylgloboside → H+ + disialyl galactosylgloboside + CMP | Golgi apparatus | - | ST8SIA1 | -
B3GNT36g: UDP-GlcNAc:betaGal beta-1,3-N-acetylglucosaminyltransferase 3, Golgi apparatus | N-Acetyl-D-galactosamine + globoside → beta GalNAc globoside + H2O | Golgi apparatus | - | B3GNT3 | -
GBGT1: Globoside alpha-1,3-N-acetylgalactosaminyltransferase 1 | UDP-N-acetyl-D-galactosamine + globoside → H+ + UDP + alpha GalNAc globoside | Golgi apparatus | - | GBGT1 | -
B3GNT31g: UDP-GlcNAc:betaGal beta-1,3-N-acetylglucosaminyltransferase 3, Golgi apparatus | UDPgalactose + trihexosyl ceramide → H+ + UDP + Gal-Gal-Gal-Glc-Cer | Golgi apparatus | - | B3GNT3 | -
B3GNT32g: UDP-GlcNAc:betaGal beta-1,3-N-acetylglucosaminyltransferase 3, Golgi apparatus | UDPgalactose + Gal-Gal-Gal-Glc-Cer → H+ + UDP + Gal-Gal-Gal-Gal-Glc-Cer | Golgi apparatus | - | B3GNT3 | -
B3GNT33g: UDP-GlcNAc:betaGal beta-1,3-N-acetylglucosaminyltransferase 3, Golgi apparatus | UDPgalactose + Gal-Gal-Gal-Gal-Glc-Cer → H+ + UDP + Gal-Gal-Gal-Gal-Gal-Glc-Cer | Golgi apparatus | - | B3GNT3 | -
GALGT1: Beta-1,4 N-acetylgalactosaminyltransferase | galactosyl glucosyl ceramide + UDP-N-acetyl-D-galactosamine → H+ + UDP + GA2 | Golgi apparatus | - | B4GALNT1 | -
B3GALT41g: Beta-1,3-galactosyltransferase 4 | UDPgalactose + GA2 → H+ + UDP + gibberellin A1(1-) | Golgi apparatus | - | B3GALT4 | -
ST3GAL21g: CMP-N-acetylneuraminate-beta-galactosamide-alpha-2,3-sialyltransferase, Golgi apparatus | gibberellin A1(1-) + CMP-N-acetyl-beta-neuraminate(2-) → H+ + CMP + GM1b | Golgi apparatus | - | ST3GAL2 | -
ST6GALNAC31: Alpha-N-acetylgalactosaminide alpha-2,6-sialyltransferase 3 | CMP-N-acetyl-beta-neuraminate(2-) + GM1b → H+ + CMP + GD1a (homo sapiens) | Golgi apparatus | - | (ST6GALNAC3) or (ST6GALNAC6) or (ST6GALNAC5) | -
ST6GALNAC25: Alpha-N-acetylgalactosaminide alpha-2,6-sialyltransferase 2 | CMP-N-acetyl-beta-neuraminate(2-) + GD1a (homo sapiens) → H+ + CMP + GT1aalpha | Golgi apparatus | - | ST6GALNAC2 | -
ST6GALNAC26: Alpha-N-acetylgalactosaminide alpha-2,6-sialyltransferase 2 | CMP-N-acetyl-beta-neuraminate(2-) + GT1aalpha → H+ + CMP + GQ1balpha | Golgi apparatus | - | ST6GALNAC2 | -
ST8SIA54g: Beta-galactoside alpha-2,3-sialyltransferase | CMP-N-acetyl-beta-neuraminate(2-) + GM1b → H+ + CMP + GD1c | Golgi apparatus | - | ST8SIA5 | -
ST6GALNAC23: Alpha-N-acetylgalactosaminide alpha-2,6-sialyltransferase 2 | GA2 + CMP-N-acetyl-beta-neuraminate(2-) → H+ + GM2alpha + CMP | Golgi apparatus | - | ST6GALNAC2 | -
B3GNT37g: UDP-GlcNAc:betaGal beta-1,3-N-acetylglucosaminyltransferase 3, Golgi apparatus | UDPgalactose + GM2alpha → H+ + UDP + GM1alpha | Golgi apparatus | - | B3GNT3 | -
ST6GALNAC24: Alpha-N-acetylgalactosaminide alpha-2,6-sialyltransferase 2 | GM1alpha + CMP-N-acetyl-beta-neuraminate(2-) → H+ + CMP + GD1beta | Golgi apparatus | - | ST6GALNAC2 | -
SIAT9g: Lactosylceramide alpha-2,3-sialyltransferase, Golgi apparatus | galactosyl glucosyl ceramide + CMP-N-acetyl-beta-neuraminate(2-) → H+ + CMP + alpha-N-acetylneuraminosyl-(2->3)-beta-D-galactosyl-(1->4)-beta-D-glucosylceramide(1-) | Golgi apparatus | - | ST3GAL5 | -
GALGT2: Beta-1,4 N-acetylgalactosaminyltransferase | UDP-N-acetyl-D-galactosamine + alpha-N-acetylneuraminosyl-(2->3)-beta-D-galactosyl-(1->4)-beta-D-glucosylceramide(1-) → H+ + UDP + N-acetyl-beta-D-galactosaminyl-(1->4)-[alpha-N-acetylneuraminosyl-(2->3)]-beta-D-galactosyl-beta-D-glucosyl-(1<->1)-ceramide anion | Golgi apparatus | - | B4GALNT1 | -
B3GALT42g: Beta-1,3-galactosyltransferase 4 | UDPgalactose + N-acetyl-beta-D-galactosaminyl-(1->4)-[alpha-N-acetylneuraminosyl-(2->3)]-beta-D-galactosyl-beta-D-glucosyl-(1<->1)-ceramide anion → H+ + UDP + ganglioside GM1 | Golgi apparatus | - | B3GALT4 | -
ST3GAL22g: CMP-N-acetylneuraminate-beta-galactosamide-alpha-2,3-sialyltransferase, Golgi apparatus | ganglioside GM1 + CMP-N-acetyl-beta-neuraminate(2-) → H+ + CMP + N-acetylneuraminosyl-D-galactosyl-N-acetyl-D-galactosaminyl-(N-acetylneuraminosyl)-D-galactosyl-D-glucosylceramide dianion | Golgi apparatus | - | ST3GAL2 | -
ST6GALNAC61: Sialytransferase 7 ((alpha-N-acetylneuraminyl 2,3-betagalactosyl-1,3)-N-acetyl galactosaminide alpha-2,6-sialytransferase) F | CMP-N-acetyl-beta-neuraminate(2-) + N-acetylneuraminosyl-D-galactosyl-N-acetyl-D-galactosaminyl-(N-acetylneuraminosyl)-D-galactosyl-D-glucosylceramide dianion → H+ + CMP + GT1aalpha | Golgi apparatus | - | ST6GALNAC6 | -
ST8SIA53g: Beta-galactoside alpha-2,3-sialyltransferase | CMP-N-acetyl-beta-neuraminate(2-) + N-acetylneuraminosyl-D-galactosyl-N-acetyl-D-galactosaminyl-(N-acetylneuraminosyl)-D-galactosyl-D-glucosylceramide dianion → H+ + CMP + GT1a | Golgi apparatus | - | ST8SIA5 | -
ST8SIA12: Beta-galactoside alpha-2,3-sialyltransferase | CMP-N-acetyl-beta-neuraminate(2-) + alpha-N-acetylneuraminosyl-(2->3)-beta-D-galactosyl-(1->4)-beta-D-glucosylceramide(1-) → H+ + CMP + GD3 | Golgi apparatus | - | ST8SIA1 | -
GALGT3: Beta-1,4 N-acetylgalactosaminyltransferase | UDP-N-acetyl-D-galactosamine + GD3 → H+ + UDP + GD2 | Golgi apparatus | - | B4GALNT1 | -
B3GALT43g: Beta-1,3-galactosyltransferase 4 | UDPgalactose + GD2 → H+ + UDP + GD1b | Golgi apparatus | - | B3GALT4 | -
ST3GAL23g: CMP-N-acetylneuraminate-beta-galactosamide-alpha-2,3-sialyltransferase, Golgi apparatus | GD1b + CMP-N-acetyl-beta-neuraminate(2-) → H+ + CMP + GT1b | Golgi apparatus | - | ST3GAL2 | -
ST6GALNAC62: Sialytransferase 7 ((alpha-N-acetylneuraminyl 2,3-betagalactosyl-1,3)-N-acetyl galactosaminide alpha-2,6-sialytransferase) F | CMP-N-acetyl-beta-neuraminate(2-) + GT1b → H+ + CMP + GQ1balpha | Golgi apparatus | - | ST6GALNAC6 | -
ST8SIA52g: Beta-galactoside alpha-2,3-sialyltransferase | CMP-N-acetyl-beta-neuraminate(2-) + GT1b → H+ + CMP + GQ1b | Golgi apparatus | - | ST8SIA5 | -
GAO1g: Ganglioside O-acetylation | Acetyl-CoA + GD3 → CoA + 9-O-Acetylated GD3 | Golgi apparatus | - | SLC33A1 | -
ST8SIA51g: Beta-galactoside alpha-2,3-sialyltransferase | CMP-N-acetyl-beta-neuraminate(2-) + GD3 → H+ + CMP + GT3 | Golgi apparatus | - | ST8SIA5 | -
GALGT4: Beta-1,4 N-acetylgalactosaminyltransferase | UDP-N-acetyl-D-galactosamine + GT3 → H+ + UDP + GT2 | Golgi apparatus | - | B4GALNT1 | -
B3GALT44g: Beta-1,3-galactosyltransferase 4 | UDPgalactose + GT2 → H+ + UDP + GT1c | Golgi apparatus | - | B3GALT4 | -
ST6GALNAC27: Alpha-N-acetylgalactosaminide alpha-2,6-sialyltransferase 2 | GT1c + CMP-N-acetyl-beta-neuraminate(2-) → H+ + CMP + GQ1c | Golgi apparatus | - | ST6GALNAC2 | -
ST6GALNAC28: Alpha-N-acetylgalactosaminide alpha-2,6-sialyltransferase 2 | CMP-N-acetyl-beta-neuraminate(2-) + GQ1c → H+ + CMP + GP1c | Golgi apparatus | - | ST6GALNAC2 | -
ST8SIA55g: Beta-galactoside alpha-2,3-sialyltransferase | CMP-N-acetyl-beta-neuraminate(2-) + GQ1c → H+ + CMP + GP1c alpha | Golgi apparatus | - | ST8SIA5 | -
GAO2g: Ganglioside O-acetylation | Acetyl-CoA + GT3 → CoA + 9-O-Acetylated GT3 | Golgi apparatus | - | SLC33A1 | -
GAL3ST11: Galactosylceramide sulfotransferase | D-galactosyl-N-acylsphingosine + 3'-Phosphoadenylyl sulfate → H+ + Adenosine 3',5'-bisphosphate + sulfatide galactocerebroside | Golgi apparatus | - | GAL3ST1 | -
GAL3ST12: Galactosylceramide sulfotransferase | Digalactosylceramide + 3'-Phosphoadenylyl sulfate → H+ + Digalactosylceramidesulfate + Adenosine 3',5'-bisphosphate | Golgi apparatus | 2.8.2.11 | GAL3ST1 | -
GAO1: Ganglioside O-acetylation | Acetyl-CoA + GD3 → CoA + 9-O-Acetylated GD3 | cytosol | - | SLC33A1 | -
GAO2: Ganglioside O-acetylation | Acetyl-CoA + GT3 → CoA + 9-O-Acetylated GT3 | cytosol | - | SLC33A1 | -
GBA: Glucosylceramidase | H2O + D-glucosyl-N-acylsphingosine → D-glucose + N-acylsphingosine | cytosol | - | (GBA1) or (GBA1) or (GBA1) or (GBA1) or (GBA1) | -
CERK: Ceramide kinase | ATP(4-) + N-acylsphingosine → H+ + ADP + ceramide 1-phosphate(2-) | cytosol | - | (CERK) or (CERK) | -
SMS: Sphingomyelin synthase (homo sapiens) | Phosphatidylcholine + N-acylsphingosine → diglyceride + sphingomyelin betaine | cytosol | - | SGMS1 | -
SPHMDAc: Sphingomyelin deacylase | H2O + sphingomyelin betaine → R total + sphingosylphosphorylcholine | cytosol | - | - | -
SMPD4: Sphingomyelinase | H2O + sphingosylphosphorylcholine → H+ + choline phosphate(1-) + sphingosine(1+) | cytosol | - | - | -
SPHK21c: Sphingosine kinase | ATP(4-) + sphingosine(1+) → H+ + ADP + sphingosine 1-phosphate(1-) | cytosol | 2.7.1.91 | SPHK2 | -
GLAl: Galactosidase, alpha | H2O + Digalactosylceramide → D-galactosyl-N-acylsphingosine + D-Galactose | lysosome | - | GLA | -
GLB1: Beta-galactosidase | H2O + galactosyl glucosyl ceramide → D-Galactose + D-glucosyl-N-acylsphingosine | lysosome | - | (CTSA) and (GLB1) and (GALNS) and (NEU1) or (CTSA) and (GLB1) | -
GBAl: Glucosylceramidase | H2O + D-glucosyl-N-acylsphingosine → N-acylsphingosine + D-glucose | lysosome | - | (GBA1) or (GBA1) or (GBA1) or (GBA1) or (GBA1) | -
NAGAlby: N-acetylgalactosaminidase, beta- | H+ + beta GalNAc globoside + UDP → globoside + UDP-N-acetyl-D-galactosamine | lysosome | - | - | -
NAGAly: N-acetylgalactosaminidase, alpha- | H+ + alpha GalNAc globoside + UDP → globoside + UDP-N-acetyl-D-galactosamine | lysosome | - | NAGA | -
SBPP1er: Sphingoid base phosphate phosphatase  sphinganine 1 phosphatase   endoplasmic reticulum | H2O + (2S,3R)-2-azaniumyl-3-hydroxyoctadecyl phosphate → phosphate + sphinganine(1+) | endoplasmic reticulum | 3.1.3, 3.1.3.-, 3.1.3.4 | SGPP1 | -
SBPP3er: Sphingoid base-phosphate phosphatase (sphinganine 1-phosphatase), endoplasmic reticulum | H2O + sphingosine 1-phosphate(1-) → phosphate + sphingosine(1+) | endoplasmic reticulum | 3.1.3.4 | SGPP1 | -
SERPT: Serine C palmitoyltransferase | H+ + L-serine + Palmitoyl-CoA (n-C16:0CoA) → CO2 + (2S)-1-hydroxy-3-oxooctadecan-2-aminium + CoA | cytosol | 2.3.1.50 | SPTLC1 and SPTLC2 | -
3DSPHR: 3 Dehydrosphinganine reductase | H+ + NADPH + (2S)-1-hydroxy-3-oxooctadecan-2-aminium → NADP+ + sphinganine(1+) | cytosol | 1.1.1.102 | KDSR | -
DSAT: Dihydrosphingosine N-acyltransferase | sphinganine(1+) + R total Coenzyme A → H+ + CoA + dihydroceramide | cytosol | - | - | -
DHCRD1: Dihydroceramide desaturase | NADP+ + dihydroceramide → H+ + NADPH + N-acylsphingosine | cytosol | - | (DEGS1) or (DEGS1) | -
DHCRD2: Dihydroceramide desaturase | dihydroceramide + FAD → N-acylsphingosine + FADH2 | cytosol | - | (DEGS1) or (DEGS1) | -
SLCBK1: Sphingolipid long chain base kinase  sphinganine | ATP(4-) + sphinganine(1+) → H+ + ADP + (2S,3R)-2-azaniumyl-3-hydroxyoctadecyl phosphate | cytosol | 2.7.1.91 | SPHK2 | -
SGPL11r: Sphingosine-1-phosphate lyase 1 | (2S,3R)-2-azaniumyl-3-hydroxyoctadecyl phosphate → O-phosphonatoethanaminium(1-) + hexadecanal | endoplasmic reticulum | 4.1.2.27 | SGPL1 | -
SGPL12r: Sphingosine-1-phosphate lyase | H2O + sphingosine 1-phosphate(1-) → H+ + O-phosphonatoethanaminium(1-) + Hexadecanoate (n-C16:0) | endoplasmic reticulum | - | SGPL1 | -
SMPD3g: Sphingomyelin phosphodiesterase 3, neutral membrane (neutral sphingomyelinase II) | H2O + sphingomyelin betaine → H+ + N-acylsphingosine + choline phosphate(1-) | Golgi apparatus | - | (SMPD3) or (SMPD3) | -
SMPD3l: Sphingomyelin phosphodiesterase 3, neutral membrane (neutral sphingomyelinase II) | H2O + sphingomyelin betaine → H+ + N-acylsphingosine + choline phosphate(1-) | lysosome | - | (SMPD3) or (SMPD3) | -
UGCG: Ceramide glucosyltransferase | N-acylsphingosine + UDPglucose → H+ + D-glucosyl-N-acylsphingosine + UDP | endoplasmic reticulum | - | UGCG | -